Pathway: Biotin metabolism - Campylobacter jejuni subsp. jejuni 81-176
KEGG pathway cjj00780
Organism: Campylobacter jejuni subsp. jejuni 81-176 (Prokaryotes > Bacteria > Campylobacterota > Campylobacter)
Projected from a reference pathway through KEGG orthologs, so not all of it need apply to this organism.
Class: Metabolism > Metabolism of cofactors and vitamins

[Pimeloyl-ACP biosynthesis, BioC-BioH pathway, malonyl-ACP => pimeloyl-ACP (module M00572, complete in this genome)]
1) Malonyl-[acyl-carrier protein] => Malonyl-[acp] methyl ester. S-Adenosyl-L-methionine + Malonyl-[acyl-carrier protein] <=> S-Adenosyl-L-homocysteine + Malonyl-[acp] methyl ester (R09543, EC 2.1.1.197). Catalysed by malonyl-CoA O-methyltransferase: CJJ81176_0326.
2) Malonyl-[acp] methyl ester => 3-Ketoglutaryl-[acp] methyl ester. Malonyl-[acp] methyl ester + Malonyl-[acyl-carrier protein] <=> 3-Ketoglutaryl-[acp] methyl ester + CO2 + Acyl-carrier protein (R10115, EC 2.3.1.179). Catalysed by 3-oxoacyl-[acyl-carrier-protein] synthase II: fabF (CJJ81176_0469).
3) 3-Ketoglutaryl-[acp] methyl ester => 3-Hydroxyglutaryl-[acp] methyl ester. 3-Ketoglutaryl-[acp] methyl ester + NADPH + H+ <=> 3-Hydroxyglutaryl-[acp] methyl ester + NADP+ (R10116, EC 1.1.1.100). Catalysed by 3-oxoacyl-[acyl-carrier protein] reductase: fabG (CJJ81176_0461).
4) 3-Hydroxyglutaryl-[acp] methyl ester => Enoylglutaryl-[acp] methyl ester. 3-Hydroxyglutaryl-[acp] methyl ester <=> Enoylglutaryl-[acp] methyl ester + H2O (R10117, EC 4.2.1.59). Catalysed by 3-hydroxyacyl-[acyl-carrier-protein] dehydratase: fabZ (CJJ81176_0300).
5) Enoylglutaryl-[acp] methyl ester => Glutaryl-[acp] methyl ester. Enoylglutaryl-[acp] methyl ester + NADPH + H+ <=> Glutaryl-[acp] methyl ester + NADP+ (R10118, EC 1.3.1.10). Catalysed by enoyl-[acyl-carrier protein] reductase I: fabI (CJJ81176_1399).
6) Glutaryl-[acp] methyl ester => 3-Ketopimeloyl-[acp] methyl ester. Glutaryl-[acp] methyl ester + Malonyl-[acyl-carrier protein] <=> 3-Ketopimeloyl-[acp] methyl ester + CO2 + Acyl-carrier protein (R10119, EC 2.3.1.179). Catalysed by 3-oxoacyl-[acyl-carrier-protein] synthase II: fabF.
7) 3-Ketopimeloyl-[acp] methyl ester => 3-Hydroxypimeloyl-[acp] methyl ester. 3-Ketopimeloyl-[acp] methyl ester + NADPH + H+ <=> 3-Hydroxypimeloyl-[acp] methyl ester + NADP+ (R10120, EC 1.1.1.100). Catalysed by 3-oxoacyl-[acyl-carrier protein] reductase: fabG.
8) 3-Hydroxypimeloyl-[acp] methyl ester => Enoylpimeloyl-[acp] methyl ester. 3-Hydroxypimeloyl-[acp] methyl ester <=> Enoylpimeloyl-[acp] methyl ester + H2O (R10121, EC 4.2.1.59). Catalysed by 3-hydroxyacyl-[acyl-carrier-protein] dehydratase: fabZ.
9) Enoylpimeloyl-[acp] methyl ester => Pimeloyl-[acyl-carrier protein] methyl ester. Enoylpimeloyl-[acp] methyl ester + NADPH + H+ <=> Pimeloyl-[acyl-carrier protein] methyl ester + NADP+ (R10122, EC 1.3.1.10). Catalysed by enoyl-[acyl-carrier protein] reductase I: fabI.
10) Pimeloyl-[acyl-carrier protein] methyl ester => Pimeloyl-[acyl-carrier protein]. Pimeloyl-[acyl-carrier protein] methyl ester + H2O <=> Pimeloyl-[acyl-carrier protein] + Methanol (R09725, EC 3.1.1.85). Catalysed by pimeloyl-[acyl-carrier protein] methyl ester esterase: CJJ81176_0327.

[Biotin biosynthesis, pimeloyl-ACP/CoA => biotin (module M00123, complete in this genome)]
1) Pimeloyl-[acyl-carrier protein] => 8-Amino-7-oxononanoate. Pimeloyl-[acyl-carrier protein] + L-Alanine <=> 8-Amino-7-oxononanoate + Acyl-carrier protein + CO2 (R10124, EC 2.3.1.47). Catalysed by 8-amino-7-oxononanoate synthase: bioF (CJJ81176_0328).
2) New starting compound: Pimeloyl-CoA => 8-Amino-7-oxononanoate. Pimeloyl-CoA + L-Alanine <=> 8-Amino-7-oxononanoate + CoA + CO2 (R03210, EC 2.3.1.47). Catalysed by 8-amino-7-oxononanoate synthase: bioF.
3) 8-Amino-7-oxononanoate => 7,8-Diaminononanoate. S-Adenosyl-L-methionine + 8-Amino-7-oxononanoate <=> S-Adenosyl-4-methylthio-2-oxobutanoate + 7,8-Diaminononanoate (R03231, EC 2.6.1.62). Catalysed by adenosylmethionine---8-amino-7-oxononanoate aminotransferase: bioA (CJJ81176_0329).
4) 7,8-Diaminononanoate => Dethiobiotin. ATP + 7,8-Diaminononanoate + CO2 <=> ADP + Orthophosphate + Dethiobiotin (R03182, EC 6.3.3.3). Catalysed by dethiobiotin synthetase: bioD (CJJ81176_0330).
5) Dethiobiotin => Biotin. Dethiobiotin + Sulfur donor + 2 S-Adenosyl-L-methionine + 2 e- + 2 H+ <=> Biotin + 2 L-Methionine + 2 5'-Deoxyadenosine (R01078, EC 2.8.1.6). Catalysed by biotin synthase: bioB (CJJ81176_1677).

[Further reactions]
* 8-Amino-7-(carboxyamino)nonanoate => Dethiobiotin. 8-Amino-7-(carboxyamino)nonanoate + ATP <=> Dethiobiotin + ADP + Orthophosphate (R12934, EC 6.3.3.3). Catalysed by dethiobiotin synthetase: bioD.
* Biotin => Biotinyl-5'-AMP. ATP + Biotin <=> Diphosphate + Biotinyl-5'-AMP (R01074, EC 6.3.4.15). Catalysed by BirA family transcriptional regulator, biotin operon repressor / biotin---[acetyl-CoA-carboxylase] ligase: CJJ81176_0134.
* Biotinyl-5'-AMP => Holo-[carboxylase]. Biotinyl-5'-AMP + Apo-[carboxylase] <=> AMP + Holo-[carboxylase] (R05145, EC 6.3.4.15). Catalysed by BirA family transcriptional regulator, biotin operon repressor / biotin---[acetyl-CoA-carboxylase] ligase: CJJ81176_0134.

[Modules complete in this genome]
* Biotin biosynthesis, pimeloyl-ACP/CoA => biotin (M00123)
* Pimeloyl-ACP biosynthesis, BioC-BioH pathway, malonyl-ACP => pimeloyl-ACP (M00572)
